Cardiolipin Biosynthesis CL(16:1(9Z)/18:1(9Z)/20:0/20:0) (SMP0084132, PW085150)

Organism: Caenorhabditis elegans
Category: Metabolic

Summary
Cardiolipin (CL) is an important component of the inner mitochondrial membrane where it constitutes about 20% of the total lipid composition. It is essential for the optimal function of numerous enzymes that are involved in mitochondrial energy metabolism (Wikipedia). Cardiolipin biosynthesis occurs mainly in the mitochondria, but there also exists an alternative synthesis route for CDP-diacylglycerol that takes place in the endoplasmic reticulum. This second route may supplement this pathway. All membrane-localized enzymes are coloured dark green in the image. First, dihydroxyacetone phosphate (or glycerone phosphate) from glycolysis is used by the cytosolic enzyme glycerol-3-phosphate dehydrogenase [NAD(+)] to synthesize sn-glycerol 3-phosphate. Second, the mitochondrial outer membrane enzyme glycerol-3-phosphate acyltransferase esterifies an acyl-group to the sn-1 position of sn-glycerol 3-phosphate to form 1-acyl-sn-glycerol 3-phosphate (lysophosphatidic acid or LPA). Third, the enzyme 1-acyl-sn-glycerol-3-phosphate acyltransferase converts LPA into phosphatidic acid (PA or 1,2-diacyl-sn-glycerol 3-phosphate) by esterifying an acyl-group to the sn-2 position of the glycerol backbone. PA is then transferred to the inner mitochondrial membrane to continue cardiolipin synthesis. Fourth, magnesium-dependent phosphatidate cytidylyltransferase catalyzes the conversion of PA into CDP-diacylglycerol. Fifth, CDP-diacylglycerol--glycerol-3-phosphate 3-phosphatidyltransferase synthesizes phosphatidylglycerophosphate (PGP). Sixth, phosphatidylglycerophosphatase and protein-tyrosine phosphatase dephosphorylates PGP to form phosphatidylglycerol (PG). Last, cardiolipin synthase catalyzes the synthesis of cardiolipin by transferring a phosphatidyl group from a second CDP-diacylglycerol to PG.

Steps
1. NADH + Dihydroxyacetone phosphate + Hydrogen Ion => NAD + Glycerol 3-phosphate; enzyme: Glycerol-3-phosphate dehydrogenase [NAD(+)], cytoplasmic (gpdh-2)
2. Palmitoleyl-CoA + Glycerol 3-phosphate => Coenzyme A + LPA(16:1(9Z)/0:0); enzyme: Probable glycerol-3-phosphate acyltransferase, mitochondrial (acl-6)
3. LPA(16:1(9Z)/0:0) + Oleoyl-CoA => Coenzyme A + PA(16:1(9Z)/18:1(9Z)); enzyme: Putative 1-acyl-sn-glycerol-3-phosphate acyltransferase acl-1 (acl-1)
4. Transport: PA(16:1(9Z)/18:1(9Z)) [Mitochondrial Outer Membrane] => PA(16:1(9Z)/18:1(9Z)) [Mitochondrial Inner Membrane]
5. PA(16:1(9Z)/18:1(9Z)) + Cytidine triphosphate => Pyrophosphate + CDP-DG(16:1(9Z)/18:1(9Z)); enzyme: Phosphatidate cytidylyltransferase (cdgs-1); EC 2.7.7.41
6. Glycerol 3-phosphate + CDP-DG(16:1(9Z)/18:1(9Z)) => Cytidine monophosphate + PGP(16:1(9Z)/18:1(9Z)); enzyme: CDP-diacylglycerol--glycerol-3-phosphate 3-phosphatidyltransferase (pgs-1); EC 2.7.8.5
7. Water + PGP(16:1(9Z)/18:1(9Z)) => PG(16:1(9Z)/18:1(9Z)) + Phosphate; enzyme: Uncharacterized protein (F13D11.3)
8. CDP-DG(20:0/20:0) + PG(16:1(9Z)/18:1(9Z)) => CL(16:1(9Z)/18:1(9Z)/20:0/20:0) + Cytidine monophosphate; enzyme: Probable cardiolipin synthase (CMP-forming) (crls-1)

Linked pathways
Glycolysis via Dihydroxyacetone phosphate

Proteins
Probable glycerol-3-phosphate dehydrogenase 2 (gpdh-2, P34517); Probable cardiolipin synthase (CMP-forming) (crls-1, O01916); Uncharacterized protein (F13D11.3, Q19388); CDP-diacylglycerol--glycerol-3-phosphate 3-phosphatidyltransferase (pgs-1, Q9BL79); Phosphatidate cytidylyltransferase (cdgs-1, P53439); Putative 1-acyl-sn-glycerol-3-phosphate acyltransferase acl-1 (acl-1, Q93841); Probable glycerol-3-phosphate acyltransferase, mitochondrial (acl-6, Q22949)

Metabolites
CDP-DG(16:1(9Z)/18:1(9Z)); CDP-DG(20:0/20:0); CL(16:1(9Z)/18:1(9Z)/20:0/20:0); Coenzyme A; Cytidine monophosphate; Cytidine triphosphate; Dihydroxyacetone phosphate; Glycerol 3-phosphate; Hydrogen Ion; LPA(16:1(9Z)/0:0); NAD; NADH; Oleoyl-CoA; PA(16:1(9Z)/18:1(9Z)); PG(16:1(9Z)/18:1(9Z)); PGP(16:1(9Z)/18:1(9Z)); Palmitoleyl-CoA; Phosphate; Pyrophosphate; Water